Biosynthesis of vancomycin group antibiotics in Tropheryma whipplei (strain Twist)
Subsystem of Path2Models BMID000000140328, a genome-scale metabolic model of Tropheryma whipplei (strain Twist). It holds 1 reaction and 1 gene.
The model assigns no subsystems; reactions are grouped by the KEGG pathway of their KEGG reaction, so a group may be only a fragment of its pathway. Arrows are two-way because the pipeline did not curate directions.

1. dTDPglucose 4,6-hydro-lyase (MNXR5009_i), EC 4.2.1.46
   H2O + dTDP-4-dehydro-6-deoxy-alpha-D-glucose <=> dTDP-alpha-D-glucose  (intracellular)
   Genes: TWT030